Methane metabolism in Methanococcus maripaludis S2
Subsystem of 2014_05_05_model (marichards/methanococcus), a genome-scale metabolic model of Methanococcus maripaludis S2. It holds 11 reactions and 29 genes.
The model file names no subsystems; reactions are grouped by the subsystem or pathway that their identifiers have in BiGG, VMH, KEGG or MetaCyc, so a group may be only a fragment of its pathway.

1. (2R)-O-phospho-3-sulfolactate sulfo-lyase (rxn07307_c0), EC 4.4.1.19
   Sulfite + Phosphoenolpyruvate → 2R-Phosphosulfolactate  (cytosol)
   Genes: fig|267377.1.peg.273

2. D-Fructose-1,6-bisphosphate D-glyceraldehyde-3-phosphate-lyase (rxn00786_c0), EC 4.1.2.13
   D-fructose-1_6-bisphosphate ⇌ Glycerone-phosphate + Glyceraldehyde3-phosphate  (cytosol)
   Genes: fig|267377.1.peg.293

3. D-Fructose-1,6-bisphosphate 1-phosphohydrolase (rxn00549_c0), EC 3.1.3.11
   H2O + D-fructose-1_6-bisphosphate → H + Phosphate + D-fructose-6-phosphate  (cytosol)
   Genes: fig|267377.1.peg.317

4. 5,10-Methenyltetrahydromethanopterin 10-hydrolase (decyclizing) (rxn02480_c0), EC 3.5.4.27
   H2O + 5_10-Methenyltetrahydromethanopterin ⇌ H + 5-Formyl-H4MPT  (cytosol)
   Genes: fig|267377.1.peg.1191

5. Formylmethanofuran:5,6,7,8-tetrahydromethanopterin (rxn02431_c0), EC 2.3.1.101
   Methanofuran + 5-Formyl-H4MPT ⇌ H + H4MPT + Formylmethanofuran  (cytosol)
   Genes: fig|267377.1.peg.1609

6. 5-Methyl-5,6,7,8-tetrahydromethanopterin:2-mercaptoethanesulfonate (rxn03020_c0), EC 2.1.1.86
   5-Methyl-H4MPT [cytosol] + CoM [cytosol] + 2 Na [cytosol] ⇌ Methyl_CoM [cytosol] + H4MPT [cytosol] + 2 Na [extracellular space]
   Genes: fig|267377.1.peg.1565 or (fig|267377.1.peg.1564 or fig|267377.1.peg.1565) or fig|267377.1.peg.1567 or fig|267377.1.peg.1563 or fig|267377.1.peg.1562 or fig|267377.1.peg.1566 or fig|267377.1.peg.1560 or fig|267377.1.peg.1561

7. 2-(Methylthio)ethanesulfonate:N-(7-thioheptanoyl)-3-O- (rxn03127_c0), EC 2.8.4.1
   Methyl_CoM + HTP ⇌ CoM-S-S-CoB + EX_Methane  (cytosol)
   Genes: fig|267377.1.peg.1555 or fig|267377.1.peg.1559 or fig|267377.1.peg.1558

8. Coenzyme B:coenzyme M:methanophenazine oxidoreductase (rxn03126_c0), EC 1.8.98.1
   CoM-S-S-CoB + Dihydromethanophenazine → CoM + Methanophenazine + HTP  (cytosol)
   Genes: (fig|267377.1.peg.1054 or fig|267377.1.peg.1154) or (fig|267377.1.peg.1155 or fig|267377.1.peg.1053) or (fig|267377.1.peg.1697 or fig|267377.1.peg.825)

9. rxn03899 (rxn03899_c0), EC 1.14.13.148, 1.14.13.8
   H2O + NAD + CH33NO → NADH + O2 + CH33N  (cytosol)
   Genes: unknown gene

10. Hydrogen:(acceptor) oxidoreductase (rxn06299_c0), EC 1.12.98.1
   H2 + Coenzyme_F420 ⇌ Reduced_coenzyme_F420  (cytosol)
   Genes: fig|267377.1.peg.820 or fig|267377.1.peg.1385 or fig|267377.1.peg.817 or fig|267377.1.peg.818 or fig|267377.1.peg.1384 or fig|267377.1.peg.1382

11. 5,10-Methylenetetrahydromethanopterin:coenzyme-F420 oxidoreductase (rxn03085_c0), EC 1.5.98.2, 1.5.99.11
   Reduced_coenzyme_F420 + 5_10-Methylenetetrahydromethanopterin ⇌ 5-Methyl-H4MPT + Coenzyme_F420  (cytosol)
   Genes: fig|267377.1.peg.58